beta-Alanine metabolism in Lacticaseibacillus paracasei subsp. paracasei
Subsystem of Lactobacillus paracasei subsp. paracasei CNCM I-4270 (Tjmoutinho/Lactobacillus), a genome-scale metabolic model of Lacticaseibacillus paracasei subsp. paracasei. It holds 3 reactions and 4 genes.
The model file names no subsystems; reactions are grouped by the subsystem or pathway that their identifiers have in BiGG, VMH, KEGG or MetaCyc, so a group may be only a fragment of its pathway.

1. N-Acetyl-beta-alanine amidohydrolase, EC 3.5.1.21
   H2O + N-Acetyl-beta-alanine <-> Acetate + beta-Alanine  (cytosol)
   Genes: 1256202_._3_._peg_._1340 or 1256202_._3_._peg_._713

2. 3-aminopropanal:NAD+ oxidoreductase, EC 1.2.1.-, 1.2.1.19, 1.2.1.3
   NADH + 2 H+ + beta-Alanine <-> H2O + NAD + 3-Aminopropanal  (cytosol)
   Genes: 1256202_._3_._peg_._2260

3. beta-alanyl-CoA ammonia-lyase (acryloyl-CoA-forming), EC 4.3.1.6
   beta-Alanyl-CoA <-> NH3 + Acrylyl-CoA  (cytosol)
   Genes: 1256202_._3_._peg_._790

Genes: 1256202_._3_._peg_._1340, 1256202_._3_._peg_._713, 1256202_._3_._peg_._790, 1256202_._3_._peg_._2260